One subsystem of Path2Models BMID000000141365, a genome-scale metabolic model of Marinomonas posidonica (strain CECT 7376 / NCIMB 14433 / IVIA-Po-181): 3 reactions and 3 genes.
The model assigns no subsystems; reactions are grouped by the KEGG pathway of their KEGG reaction, so a group may be only a fragment of its pathway. Arrows are two-way because the pipeline did not curate directions.

reaction | equation | compartment | EC | gene rule | PMID
ATP:D-glucose 6-phosphotransferase | H(+) + beta-D-glucose 6-phosphate(2-) + ADP <-> ATP + D-glucopyranose | intracellular | 2.7.1.1, 2.7.1.2 | Mar181_2834 | -
FMNH2:NAD+ oxidoreductase | 2 H(+) + NADH(2-) + flavin mononucleotide <-> FMNH2 + NAD(+) | intracellular | 1.5.1.-, 1.5.1.29, 1.5.1.39, 1.5.1.41, 1.5.1.42 | MetaCyc_GI6N_1392_MONOMER | -
FMNH2:NADP+ oxidoreductase | 2 H(+) + flavin mononucleotide + NADPH <-> FMNH2 + NADP(+) | intracellular | 1.5.1.-, 1.5.1.29, 1.5.1.38, 1.5.1.39 | MetaCyc_GI6N_2334_MONOMER | -

Subsystem: Butirosin and neomycin biosynthesis